Oxford Tomato Core Model (nadinetoepfer/mmon-gcm): leucine biosynthesis
Organism: an organism or community that the file does not name
7 reactions.

- ACETYL-COA + 2-KETO-ISOVALERATE + H2O => 3-CARBOXY-3-HYDROXY-ISOCAPROATE + H+ + CO-A in the plastid. 2-ISOPROPYLMALATESYN-RXN:NIL (EC 2.3.3.13), no gene assigned.
- 3-CARBOXY-3-HYDROXY-ISOCAPROATE => H2O + CPD-9451 in the plastid. 3-ISOPROPYLMALISOM-RXN:NIL (EC 4.2.1.33), no gene assigned.
- H2O + CPD-9451 => 2-D-THREO-HYDROXY-3-CARBOXY-ISOCAPROATE in the plastid. RXN-8991:NIL (EC 4.2.1.33), no gene assigned.
- NAD + 2-D-THREO-HYDROXY-3-CARBOXY-ISOCAPROATE => NADH + H+ + CPD-7100 in the plastid. 3-ISOPROPYLMALDEHYDROG-RXN:3-isopropylmalate dehydrogenase (EC 1.1.1.85), no gene assigned.
- CPD-7100 + H+ => 2K-4CH3-PENTANOATE + CARBON-DIOXIDE in the plastid. RXN-7800:NIL, no gene assigned.
- L-Leucine + 2-KETOGLUTARATE <=> L-Glutamate + 2K-4CH3-PENTANOATE in the plastid. BRANCHED-CHAINAMINOTRANSFERLEU-RXN:Branched-chain amino acid aminotransferase (EC 2.6.1.42), no gene assigned.
- 2-KETOGLUTARATE + L-Leucine <=> L-Glutamate + 2K-4CH3-PENTANOATE in the mitochondrion. BRANCHED-CHAINAMINOTRANSFERLEU-RXN:Branched-chain amino acid aminotransferase (EC 2.6.1.42), no gene assigned.